One subsystem of Path2Models BMID000000141659, a genome-scale metabolic model of Pseudoxanthomonas suwonensis (strain 11-1): 25 reactions and 29 genes.
The model assigns no subsystems; reactions are grouped by the KEGG pathway of their KEGG reaction, so a group may be only a fragment of its pathway. Arrows are two-way because the pipeline did not curate directions.

reaction | equation | compartment | EC | gene rule | PMID
oxalosuccinate carboxy-lyase (2-oxoglutarate-forming) | H(+) + oxalatosuccinate(3-) <=> CO(2) + 2-oxoglutarate | intracellular | 1.1.1.41, 1.1.1.42, 4.1.1.- | Psesu_3064 or Psesu_2047 | -
R00621 | 2 H(+) + 2-oxoglutarate + Thiamine diphosphate <=> CO(2) + 3-Carboxy-1-hydroxypropyl-ThPP | intracellular | 1.2.4.2 | Psesu_1784 or Psesu_0311 or Psesu_1785 or Psesu_1786 | -
R03316 | [Dihydrolipoyllysine-residue succinyltransferase] S-succinyldihydrolipoyllysine + Thiamine diphosphate <=> 3-Carboxy-1-hydroxypropyl-ThPP + Enzyme N6-(lipoyl)lysine | intracellular | 1.2.4.2 | Psesu_1784 or Psesu_0311 or Psesu_1785 or Psesu_1786 | -
R03270 | H(+) + [Dihydrolipoyllysine-residue acetyltransferase] S-acetyldihydrolipoyllysine + Thiamine diphosphate <=> 2-Hydroxyethyl-ThPP + Enzyme N6-(lipoyl)lysine | intracellular | 1.2.4.1 | Psesu_2521 or Psesu_2522 or Psesu_2721 or Psesu_0310 or Psesu_0311 or Psesu_1786 or Psesu_2523 | -
pyruvate:thiamin diphosphate acetaldehydetransferase (decarboxylating) | H(+) + H(+) + pyruvate + Thiamine diphosphate <=> CO(2) + 2-Hydroxyethyl-ThPP | intracellular | 1.2.4.1, 2.2.1.6, 4.1.1.1 | Psesu_2521 or Psesu_2522 or Psesu_2721 or Psesu_0443 or Psesu_0444 or Psesu_0310 or Psesu_0311 or Psesu_1786 or Psesu_2523 | -
Isocitrate:NAD+ oxidoreductase (decarboxylating) | NAD(+) + isocitrate(3-) <=> NADH(2-) + CO(2) + 2-oxoglutarate | intracellular | 1.1.1.286, 1.1.1.41 | Psesu_2047 or Psesu_3064 | -
2-oxoglutarate:ferredoxin oxidoreductase (decarboxylating) | 2 H(+) + CO(2) + 2 reduced ferredoxin + succinyl-CoA(5-) <=> CoA + 2 oxidized ferredoxin + 2-oxoglutarate | intracellular | 1.2.7.3 | Psesu_0311 or Psesu_1784 or Psesu_1785 or Psesu_1786 | -
pyruvate:ferredoxin 2-oxidoreductase (CoA-acetylating) | H(+) + CO(2) + reduced ferredoxin + acetyl-CoA(4-) <=> CoA + oxidized ferredoxin + pyruvate | intracellular | 1.2.7.-, 1.2.7.1 | Psesu_0310 or Psesu_0311 or Psesu_1786 or Psesu_2521 or Psesu_2522 or Psesu_2523 or Psesu_2721 | -
ATP:oxaloacetate carboxy-lyase (transphosphorylating;phosphoenolpyruvate-forming) | CO(2) + ADP + phosphoenolpyruvate <=> ATP + oxaloacetate | intracellular | 4.1.1.49 | Psesu_0497 | -
acetyl-CoA:oxaloacetate C-acetyltransferase (thioester-hydrolysing) | H2O + acetyl-CoA(4-) + oxaloacetate <=> H(+) + CoA + citrate | intracellular | 2.3.3.1, 2.3.3.3, 4.1.3.7 | Psesu_0696 or Psesu_2283 | -
citrate hydro-lyase (cis-aconitate-forming) | H2O + cis-aconitate(3-) <=> citrate | intracellular | 4.2.1.3, 4.2.1.4 | Psesu_0348 or Psesu_1694 or Psesu_1697 | -
acetyl-CoA:oxaloacetate C-acetyltransferase [(pro-S)-carboxymethyl-forming, ADP-phosphorylating] | CoA + citrate + ATP <=> acetyl-CoA(4-) + oxaloacetate + ADP + phosphate | intracellular | 2.3.3.8, 4.1.3.6 | Psesu_0696 or Psesu_2283 | -
acetyl-CoA:enzyme N6-(dihydrolipoyl)lysine S-acetyltransferase | dihydrolipoylprotein + acetyl-CoA(4-) <=> CoA + [Dihydrolipoyllysine-residue acetyltransferase] S-acetyldihydrolipoyllysine | intracellular | 2.3.1.12 | Psesu_0310 or Psesu_2523 or Psesu_0311 or Psesu_1786 or Psesu_2521 or Psesu_2522 or Psesu_2721 | -
(S)-malate:NAD+ oxidoreductase | H(+) + NADH(2-) + oxaloacetate <=> NAD(+) + (S)-malate | intracellular | 1.1.1.299, 1.1.1.37, 1.1.1.38 | Psesu_2303 | -
(S)-malate hydro-lyase (fumarate-forming) | H2O + fumarate(2-) <=> (S)-malate | intracellular | 4.2.1.2 | Psesu_1757 or Psesu_1779 | -
enzyme N6-(dihydrolipoyl)lysine:NAD+ oxidoreductase | H(+) + NADH(2-) + Enzyme N6-(lipoyl)lysine <=> dihydrolipoylprotein + NAD(+) | intracellular | 1.8.1.4 | Psesu_0311 or Psesu_1786 or Psesu_1784 or Psesu_1785 or Psesu_1742 or Psesu_0310 or Psesu_2521 or Psesu_2522 or Psesu_2523 or Psesu_2721 | -
succinyl-CoA:enzyme N6-(dihydrolipoyl)lysine S-succinyltransferase | dihydrolipoylprotein + succinyl-CoA(5-) <=> CoA + [Dihydrolipoyllysine-residue succinyltransferase] S-succinyldihydrolipoyllysine | intracellular | 2.3.1.61 | Psesu_1785 or Psesu_0311 or Psesu_1784 or Psesu_1786 | -
GTP:oxaloacetate carboxy-lyase (adding GTP;phosphoenolpyruvate-forming) | H(+) + oxaloacetate + GTP <=> CO(2) + GDP(2-) + phosphoenolpyruvate | intracellular | 4.1.1.32 | Psesu_0497 | -
ITP:oxaloacetate carboxy-lyase (adding ITP; phosphoenolpyruvate-forming) | H(+) + CO(2) + phosphoenolpyruvate + IDP <=> ITP(3-) + oxaloacetate | intracellular | 4.1.1.32, 4.1.1.49 | Psesu_0497 | -
Succinate:CoA ligase (IDP-forming) | H(+) + phosphate + IDP + succinyl-CoA(5-) <=> CoA + succinate(2-) + ITP(3-) | intracellular | 6.2.1.4 | Psesu_0555 or Psesu_0556 | -
Succinate:CoA ligase (ADP-forming) | ADP + phosphate + succinyl-CoA(5-) <=> CoA + succinate(2-) + ATP | intracellular | 6.2.1.4, 6.2.1.5 | Psesu_0555 or Psesu_0556 | -
Succinate:CoA ligase (GDP-forming) | H(+) + CoA + succinate(2-) + GTP <=> GDP(2-) + phosphate + succinyl-CoA(5-) | intracellular | 6.2.1.4 | Psesu_0555 or Psesu_0556 | -
Succinate:ubiquinone oxidoreductase | succinate(2-) + Ubiquinone <=> Ubiquinol + fumarate(2-) | intracellular | 1.3.5.1 | Psesu_1296 or Psesu_1297 or Psesu_1298 or Psesu_1299 | -
Isocitrate:NADP+ oxidoreductase | H(+) + oxalatosuccinate(3-) + NADPH <=> NADP(+) + isocitrate(3-) | intracellular | 1.1.1.42 | Psesu_3064 or Psesu_2047 | -
isocitrate hydro-lyase (cis-aconitate-forming) | H2O + cis-aconitate(3-) <=> isocitrate(3-) | intracellular | 4.2.1.3 | Psesu_0348 or Psesu_1694 or Psesu_1697 | -

Subsystem: Citrate cycle (TCA cycle)